One subsystem of Core_model_1_0_0_alpha (Subasree514/Flux_Simulations), a genome-scale metabolic model of an organism or community that the file does not name: 4 reactions.

1. 3.2.1.48-RXN:NIL, EC 3.2.1.26
   Sucrose + H2O -> FRU + beta-D-Glucose  (cytoplasm)

2. FRUCTOKINASE-RXN:Fructokinase, EC 2.7.1.4
   ATP + FRU -> ADP + FRUCTOSE-6P + H+  (cytoplasm)

3. 3.2.1.48-RXN:NIL, EC 3.2.1.26
   Sucrose + H2O -> FRU + beta-D-Glucose  (vacuole)

4. SUCROSE-SYNTHASE-RXN:Sucrose synthase, EC 2.4.1.13
   H+ + Sucrose + UDP -> FRU + UDP_GLUCOSE  (cytoplasm)

Subsystem: sucrose degradation III (sucrose invertase)